# Cardiolipin Biosynthesis CL(i-12:0/a-13:0/i-17:0/18:2(9Z,11Z)) (SMP0049642, PW050550)

Organism: Homo sapiens
Category: Disease

## Description
Cardiolipin (CL) is an important component of the inner mitochondrial membrane where it constitutes about 20% of the total lipid composition. It is essential for the optimal function of numerous enzymes that are involved in mitochondrial energy metabolism. (Wikipedia) Cardiolipin biosynthesis occurs mainly in the mitochondria, but there also exists an alternative synthesis route for CDP-diacylglycerol that takes place in the endoplasmic reticulum. This second route may supplement this pathway. All membrane-localized enzymes are coloured dark green in the image. First, dihydroxyacetone phosphate (or glycerone phosphate) from glycolysis is used by the cytosolic enzyme glycerol-3-phosphate dehydrogenase [NAD(+)] to synthesize sn-glycerol 3-phosphate. Second, the mitochondrial outer membrane enzyme glycerol-3-phosphate acyltransferase esterifies an acyl-group to the sn-1 position of sn-glycerol 3-phosphate to form 1-acyl-sn-glycerol 3-phosphate (lysophosphatidic acid or LPA). Third, the enzyme 1-acyl-sn-glycerol-3-phosphate acyltransferase converts LPA into phosphatidic acid (PA or 1,2-diacyl-sn-glycerol 3-phosphate) by esterifying an acyl-group to the sn-2 position of the glycerol backbone. PA is then transferred to the inner mitochondrial membrane to continue cardiolipin synthesis. Fourth, magnesium-dependent phosphatidate cytidylyltransferase catalyzes the conversion of PA into CDP-diacylglycerol. Fifth, CDP-diacylglycerol--glycerol-3-phosphate 3-phosphatidyltransferase synthesizes phosphatidylglycerophosphate (PGP). Sixth, phosphatidylglycerophosphatase and protein-tyrosine phosphatase dephosphorylates PGP to form phosphatidylglycerol (PG). Last, cardiolipin synthase catalyzes the synthesis of cardiolipin by transferring a phosphatidyl group from a second CDP-diacylglycerol to PG. It requires a divalent metal cation cofactor. Newly synthesized cardiolipins undergo remodeling, a process carried out by the enzyme tafazzin. A mutated tafazzin gene disrupts this post-synthetic remodeling and causes Barth syndrome (BTHS), an X-linked human disease (PMID: 16973164). BTHS patients seem to lack acyl specificity and consequently, many potential cardiolipin species can exist (PMID: 16226238).

## Reactions
1. NADH + Dihydroxyacetone phosphate + Hydrogen Ion => NAD + Glycerol 3-phosphate; enzyme: Glycerol-3-phosphate dehydrogenase [NAD(+)], cytoplasmic (GPD1)
2. Isododecanoyl-CoA + Glycerol 3-phosphate => Coenzyme A + LPA(i-12:0/0:0); enzyme: Glycerol-3-phosphate acyltransferase 1, mitochondrial (GPAM)
3. LPA(i-12:0/0:0) + Anteisotridecanoyl-CoA => Coenzyme A + PA(i-12:0/a-13:0); enzyme: 1-acyl-sn-glycerol-3-phosphate acyltransferase epsilon (AGPAT5)
4. Cytidine triphosphate + PA(i-12:0/a-13:0) => CDP-DG(i-12:0/a-13:0) + Pyrophosphate; enzyme: Phosphatidate cytidylyltransferase 2 (CDS2); EC 2.7.7.41
5. CDP-DG(i-12:0/a-13:0) + Glycerol 3-phosphate => Cytidine monophosphate + PGP(i-12:0/a-13:0); enzyme: CDP-diacylglycerol--glycerol-3-phosphate 3-phosphatidyltransferase, mitochondrial (PGS1); EC 2.7.8.5
6. Water + PGP(i-12:0/a-13:0) => PG(i-12:0/a-13:0) + Phosphate; enzyme: Phosphatidylglycerophosphatase and protein-tyrosine phosphatase 1 (PTPMT1)
7. CDP-DG(i-17:0/18:2(9Z,11Z)) + PG(i-12:0/a-13:0) => Cytidine monophosphate + CL(i-12:0/a-13:0/i-17:0/18:2(9Z,11Z)); enzyme: Cardiolipin synthase (CRLS1)

## Linked pathways
Glycolysis via Dihydroxyacetone phosphate

## Proteins
Phosphatidate cytidylyltransferase 2 (CDS2, O95674); Cardiolipin synthase (CRLS1, Q9UJA2); CDP-diacylglycerol--glycerol-3-phosphate 3-phosphatidyltransferase, mitochondrial (PGS1, Q32NB8); Glycerol-3-phosphate acyltransferase 1, mitochondrial (GPAM, Q9HCL2); Glycerol-3-phosphate dehydrogenase [NAD(+)], cytoplasmic (GPD1, P21695); Phosphatidylglycerophosphatase and protein-tyrosine phosphatase 1 (PTPMT1, Q8WUK0); 1-acyl-sn-glycerol-3-phosphate acyltransferase epsilon (AGPAT5, Q9NUQ2)

## Metabolites
Anteisotridecanoyl-CoA; CDP-DG(i-12:0/a-13:0); CDP-DG(i-17:0/18:2(9Z,11Z)); CL(i-12:0/a-13:0/i-17:0/18:2(9Z,11Z)); Coenzyme A; Cytidine monophosphate; Cytidine triphosphate; Dihydroxyacetone phosphate; Glycerol 3-phosphate; Hydrogen Ion; Isododecanoyl-CoA; LPA(i-12:0/0:0); NAD; NADH; PA(i-12:0/a-13:0); PG(i-12:0/a-13:0); PGP(i-12:0/a-13:0); Phosphate; Pyrophosphate; Water

## References
PMID 16678169, PMID 21173190, PMID 22409430, PMID 18238778, PMID 16460752, PMID 24549054, PMID 7772607, PMID 14702039, PMID 17974005